Cardiolipin Biosynthesis CL(14:0/i-14:0/16:0/20:0) (SMP0202980, PW204673)

Organism: Homo sapiens
Category: Metabolic

Summary:
Cardiolipin (CL) is an important component of the inner mitochondrial membrane where it constitutes about 20% of the total lipid composition. It is essential for the optimal function of numerous enzymes that are involved in mitochondrial energy metabolism (Wikipedia). Cardiolipin biosynthesis occurs mainly in the mitochondria, but there also exists an alternative synthesis route for CDP-diacylglycerol that takes place in the endoplasmic reticulum. This second route may supplement this pathway. All membrane-localized enzymes are coloured dark green in the image. First, dihydroxyacetone phosphate (or glycerone phosphate) from glycolysis is used by the cytosolic enzyme glycerol-3-phosphate dehydrogenase [NAD(+)] to synthesize sn-glycerol 3-phosphate. Second, the mitochondrial outer membrane enzyme glycerol-3-phosphate acyltransferase esterifies an acyl-group to the sn-1 position of sn-glycerol 3-phosphate to form 1-acyl-sn-glycerol 3-phosphate (lysophosphatidic acid or LPA). Third, the enzyme 1-acyl-sn-glycerol-3-phosphate acyltransferase converts LPA into phosphatidic acid (PA or 1,2-diacyl-sn-glycerol 3-phosphate) by esterifying an acyl-group to the sn-2 position of the glycerol backbone. PA is then transferred to the inner mitochondrial membrane to continue cardiolipin synthesis. Fourth, magnesium-dependent phosphatidate cytidylyltransferase catalyzes the conversion of PA into CDP-diacylglycerol. Fifth, CDP-diacylglycerol--glycerol-3-phosphate 3-phosphatidyltransferase synthesizes phosphatidylglycerophosphate (PGP). Sixth, phosphatidylglycerophosphatase and protein-tyrosine phosphatase dephosphorylates PGP to form phosphatidylglycerol (PG). Last, cardiolipin synthase catalyzes the synthesis of cardiolipin by transferring a phosphatidyl group from a second CDP-diacylglycerol to PG. It requires a divalent metal cation cofactor.

Proteins:
Glycerol-3-phosphate dehydrogenase [NAD(+)], cytoplasmic (GPD1, P21695); 1-Acyl-sn-glycerol-3-phosphate acyltransferase epsilon (AGPAT5, Q9NUQ2); Phosphatidate cytidylyltransferase 2 (CDS2, O95674); CDP-diacylglycerol--glycerol-3-phosphate 3-phosphatidyltransferase, mitochondrial (PGS1, Q32NB8); Phosphatidylglycerophosphatase and protein-tyrosine phosphatase 1 (PTPMT1, Q8WUK0); Cardiolipin synthase (CRLS1, Q9UJA2); Glycerol-3-phosphate acyltransferase

Genes in the diagram:
GPAM

Metabolites:
CDP-DG(16:0/20:0); Coenzyme A; Cytidine monophosphate; Cytidine triphosphate; Dihydroxyacetone phosphate; Glycerol 3-phosphate; Hydrogen Ion; Isotetradecanoyl-CoA; LysoPA(14:0/0:0); NAD; NADH; PG(16:0/16:0); Phosphate; Pyrophosphate; Tetradecanoyl-CoA ; Water

Reactions among these elements:
1. Dihydroxyacetone phosphate + NADH => Glycerol 3-phosphate + NAD; catalyst: Glycerol-3-phosphate dehydrogenase [NAD(+)], cytoplasmic (GPD1)
2. Tetradecanoyl-CoA  + Glycerol 3-phosphate => Coenzyme A + LysoPA(14:0/0:0); catalyst: Glycerol-3-phosphate acyltransferase (GPAM), glycerol-3-phosphate acyltransferase

References:
PMID 16678169, PMID 21173190, PMID 22409430, PMID 18238778, PMID 16460752, PMID 24549054, PMID 7772607, PMID 14702039, PMID 17974005